De Novo Triacylglycerol Biosynthesis TG(22:0/18:1(9Z)/20:2(11Z,14Z)) (PW162897)

Organism: Bos taurus
Category: Metabolic
Propagated by homology from PW037063

Summary
A triglyceride (TG, triacylglycerol, TAG, or triacylglyceride) is an ester derived from glycerol and three fatty acids. Triglycerides are the main constituents of body fat in humans and other animals, as well as vegetable fat. They are also present in the blood to enable the bidirectional transference of adipose fat and blood glucose from the liver, and are a major component of human skin oils. (Wikipedia) De novo biosynthesis of triglycerides is also known as the phosphatidic acid pathway, and it is mainly associated with the liver and adipose tissue. All membrane-localized enzymes are coloured dark green in the image. First, dihydroxyacetone phosphate (or glycerone phosphate) from glycolysis is used by the cytosolic enzyme glycerol-3-phosphate dehydrogenase [NAD(+)] to synthesize sn-glycerol 3-phosphate. Second, the mitochondrial outer membrane enzyme glycerol-3-phosphate acyltransferase esterifies an acyl-group to the sn-1 position of sn-glycerol 3-phosphate to form 1-acyl-sn-glycerol 3-phosphate (lysophosphatidic acid or LPA). The next three steps are localized to the endoplasmic reticulum membrane. The enzyme 1-acyl-sn-glycerol-3-phosphate acyltransferase converts LPA into phosphatidic acid (1,2-diacyl-sn-glycerol 3-phosphate) by esterifying an acyl-group to the sn-2 position of the glycerol backbone. Next, magnesium-dependent phosphatidate phosphatase catalyzes the conversion of phosphatidic acid into diacylglycerol. Last, the enzyme diacylglycerol O-acyltransferase synthesizes triacylglycerol from diacylglycerol and a fatty acyl-CoA.

Reactions among these elements
1. Dihydroxyacetone phosphate + NADH => Glycerol 3-phosphate + NAD; enzyme: Glycerol-3-phosphate dehydrogenase [NAD(+)], cytoplasmic (GPD1)
2. Docosanoyl-CoA + Glycerol 3-phosphate => Coenzyme A + LysoPA(22:0/0:0); enzyme: Glycerol-3-phosphate acyltransferase (GNPAT)
3. LysoPA(22:0/0:0) + Oleoyl-CoA => Coenzyme A + PA(22:0/18:1(9Z)); enzyme: 1-Acyl-sn-glycerol-3-phosphate acyltransferase
4. PA(22:0/18:1(9Z)) + Water => DG(22:0/18:1(9Z)/0:0) + Phosphate; enzyme: Phosphatidate phosphatase
5. DG(22:0/18:1(9Z)/0:0) + Eicosadienoyl-CoA => TG(22:0/18:1(9Z)/20:2(11Z,14Z)) + Coenzyme A; enzyme: Diacylglycerol O-acyltransferase

Proteins
Glycerol-3-phosphate dehydrogenase [NAD(+)], cytoplasmic (GPD1, Q5EA88)

Metabolites
Coenzyme A; DG(22:0/18:1(9Z)/0:0); Dihydroxyacetone phosphate; Docosanoyl-CoA; Eicosadienoyl-CoA; Glycerol 3-phosphate; Hydrogen Ion; LysoPA(22:0/0:0); NAD; NADH; Oleoyl-CoA; PA(22:0/18:1(9Z)); Phosphate; TG(22:0/18:1(9Z)/20:2(11Z,14Z)); Water